One subsystem of Lactobacillus casei UW4 (Tjmoutinho/Lactobacillus), a genome-scale metabolic model of Lacticaseibacillus casei UW4: 5 reactions and 5 genes.
The model file names no subsystems; reactions are grouped by the subsystem or pathway that their identifiers have in BiGG, VMH, KEGG or MetaCyc, so a group may be only a fragment of its pathway.

reaction | equation | compartment | EC | gene rule | PMID
L-cysteinylglycine dipeptidase | H2O + Cys-Gly <=> Glycine + L-Cysteine | cytosol | 3.4.11.1, 3.4.11.2, 3.4.11.23 | 1051661_._4_._peg_._1991 or 1051661_._4_._peg_._264 | -
L-Glutamate:L-cysteine gamma-ligase (ADP-forming) | ATP + L-Glutamate + L-Cysteine => ADP + Phosphate + H+ + gamma-Glutamylcysteine | cytosol | 6.3.2.2 | 1051661_._4_._peg_._2211 | -
glutathione gamma-glutamylaminopeptidase | L-Glutamate + Cys-Gly => H2O + GSH | cytosol | 2.3.2.2, 3.4.19.13 | - | -
Glutathione:hydrogen-peroxide oxidoreductase | H2O2 + 2 GSH => 2 H2O + Oxidized glutathione | cytosol | 1.11.1.9 | 1051661_._4_._peg_._1356 or 1051661_._4_._peg_._1356 | -
Thiosulfate:thiol sulfurtransferase | 2 GSH + H2S2O3 <=> H+ + Sulfite + Oxidized glutathione + H2S | cytosol | 2.8.1.3 | 1051661_._4_._peg_._665 | -

Genes: 1051661_._4_._peg_._2211, 1051661_._4_._peg_._1991, 1051661_._4_._peg_._264, 1051661_._4_._peg_._1356, 1051661_._4_._peg_._665

Subsystem: Glutathione metabolism